output_orthofinder_from_IAI1 (PaulineGHG/aucomana), a genome-scale metabolic model of an organism or community that the file does not name: subsystems with one or two reactions (part 1 of 6)

- (S)-malate + NAD+ → pyruvate + CO2 + NADH in the cytosol. malate dehydrogenase, (decarboxylating, NAD-requiring) (malic enzyme), encoded by CP000802_1_1557.
Subsystem: L-carnitine degradation III

- (S)-malate + NAD+ → pyruvate + CO2 + NADH in the cytosol. malate dehydrogenase, (decarboxylating, NAD-requiring) (malic enzyme), encoded by CP000802_1_1557.
Subsystem: L-malate degradation II

- glycerone phosphate + NADH + H+ → sn-glycerol 3-phosphate + NAD+ in the cytosol. glycerol-3-phosphate dehydrogenase (NAD+), encoded by CP000802_1_3822.
- an electron-transfer quinone + sn-glycerol 3-phosphate → an electron-transfer quinol + glycerone phosphate in the cytosol. sn-glycerol-3-phosphate dehydrogenase (anaerobic), encoded by (CP000802_1_2374) or (CP000802_1_2372) or (CP000802_1_3625).
Subsystem: glycerol-3-phosphate shuttle

- glycerone phosphate + NADH + H+ → sn-glycerol 3-phosphate + NAD+ in the cytosol. glycerol-3-phosphate dehydrogenase (NAD+), encoded by CP000802_1_3822.
Subsystem: phosphatidate biosynthesis (yeast)

- anthranilate + dioxygen + NAD(P)H + 3 H+ → catechol + CO2 + ammonium + NAD(P)+ in the cytosol. fused nitric oxide dioxygenase; dihydropteridine reductase 2, encoded by CP000802_1_2695.
Subsystem: anthranilate degradation I (aerobic)

- anthranilate + dioxygen + NAD(P)H + 3 H+ → catechol + CO2 + ammonium + NAD(P)+ in the cytosol. fused nitric oxide dioxygenase; dihydropteridine reductase 2, encoded by CP000802_1_2695.
Subsystem: 2-nitrobenzoate degradation II

- NADP+ + H+ + 2 a reduced ferredoxin [iron-sulfur] cluster ⇌ 2 an oxidized ferredoxin [iron-sulfur] cluster + NADPH in the extracellular. ferredoxin-NADP reductase, encoded by CP000802_1_4154.
- hν [cytosol] + a reduced plastocyanin [cytosol] + an oxidized ferredoxin [iron-sulfur] cluster [extracellular] → an oxidized plastocyanin [cytosol] + a reduced ferredoxin [iron-sulfur] cluster [extracellular]. putative ferredoxin:oxidoreductase subunit, encoded by CP000802_1_1746.
Subsystem: photosynthesis light reactions

- NADP+ + H+ + 2 a reduced ferredoxin [iron-sulfur] cluster ⇌ 2 an oxidized ferredoxin [iron-sulfur] cluster + NADPH in the extracellular. ferredoxin-NADP reductase, encoded by CP000802_1_4154.
Subsystem: NADPH to cytochrome c oxidase via plastocyanin

- formate + NAD+ ⇌ CO2 + NADH in the cytosol. formate dehydrogenase-N, alpha subunit, nitrate-inducible, encoded by (CP000802_1_4122) or (CP000802_1_1551) or (CP000802_1_4323).
- H+ + oxalyl-CoA → CO2 + formyl-CoA in the cytosol. putative oxalyl-CoA decarboxylase, encoded by CP000802_1_2499.
Subsystem: oxalate degradation VI

- formate + NAD+ ⇌ CO2 + NADH in the cytosol. formate dehydrogenase-N, alpha subunit, nitrate-inducible, encoded by (CP000802_1_4122) or (CP000802_1_1551) or (CP000802_1_4323).
Subsystem: formate oxidation to CO2

- formate + NAD+ ⇌ CO2 + NADH in the cytosol. formate dehydrogenase-N, alpha subunit, nitrate-inducible, encoded by (CP000802_1_4122) or (CP000802_1_1551) or (CP000802_1_4323).
- H+ + oxalyl-CoA → CO2 + formyl-CoA in the cytosol. putative oxalyl-CoA decarboxylase, encoded by CP000802_1_2499.
Subsystem: oxalate degradation III

- a 6,7-dihydropteridine + NAD(P)H + H+ → a 5,6,7,8-tetrahydropteridine + NAD(P)+ in the cytosol. fused nitric oxide dioxygenase; dihydropteridine reductase 2, encoded by (CP000802_1_2695) or (CP000802_1_0624).
Subsystem: tetrahydropteridine recycling

- nitrate + 2 a reduced [NapC protein] + 2 H+ → H2O + 2 an oxidized [NapC protein] + nitrite in the extracellular. nitrate reductase 2 (NRZ), encoded by (CP000802_1_1545) or (CP000802_1_1546) or (CP000802_1_2329) or (CP000802_1_1544) or (CP000802_1_1329) or (CP000802_1_2330) or (CP000802_1_1328) or (CP000802_1_1543) or (CP000802_1_1331) or (CP000802_1_2333) or (CP000802_1_1330).
- nitrite + 8 H+ + 6 a reduced c-type cytochrome → ammonium + 2 H2O + 6 an oxidized c-type cytochrome in the extracellular. nitrite reductase, formate-dependent, penta-heme cytochrome c, encoded by CP000802_1_4315.
Subsystem: nitrate reduction IV (dissimilatory)

- 3'-phosphoadenylyl-sulfate + a reduced thioredoxin → adenosine 3',5'-bisphosphate + an oxidized thioredoxin + sulfite + 2 H+ in the cytosol. 3'-phosphoadenosine 5'-phosphosulfate reductase, encoded by CP000802_1_2893.
- sulfite + 3 NADPH + 5 H+ → hydrogen sulfide + 3 H2O + 3 NADP+ in the cytosol. sulfite reductase, encoded by (CP000802_1_2894) or (CP000802_1_2895).
Subsystem: assimilatory sulfate reduction I

- ATP + β-D-fructofuranose 1-phosphate → H+ + ADP + β-D-fructose 1,6-bisphosphate in the cytosol. fructose-1-phosphate kinase, encoded by CP000802_1_2294.
Subsystem: fructose degradation

- 3-methyl-2-oxobutanoate + H2O + 5,10-methylene-tetrahydromethanopterin → 2-dehydropantoate + tetrahydromethanopterin in the cytosol. 3-methyl-2-oxobutanoate hydroxymethyltransferase, encoded by CP000802_1_0138.
- H+ + 2-dehydropantoate + NADPH → (R)-pantoate + NADP+ in the cytosol. 2-dehydropantoate reductase, NADPH-specific, encoded by CP000802_1_0496.
Subsystem: phosphopantothenate biosynthesis III (archaebacteria)

- S-adenosyl-L-methionine + a [phospholipid] cis-olefinic fatty acid → a [phospholipid] fatty acid containing cyclopropane + S-adenosyl-L-homocysteine + H+ in the cytosol. cyclopropane fatty acyl phospholipid synthase (unsaturated-phospholipid methyltransferase), encoded by CP000802_1_1733.
Subsystem: cyclopropane fatty acid (CFA) biosynthesis

- decaprenyl-diphospho-N-acetylmuramoyl-pentapeptide + UDP-N-acetyl-α-D-glucosamine → H+ + decaprenyl-pyrophosphoryl-(N-acetylglucosamine)-N-acetylmuramyl-(pentapeptide) + UDP in the cytosol. N-acetylglucosaminyl transferase, encoded by CP000802_1_0096.
- 2 ditrans,octacis-undecaprenyldiphospho-[(N-acetyl-β-D-glucosaminyl)-(1,4)-]-N-acetyl-α-D-muramoyl-L-alanyl-γ-D-glutamyl-meso-2,6-diaminopimeloyl-D-alanyl-D-alanine → di-trans,octa-cis-undecaprenyl diphosphate + ditrans,octacis-undecaprenyldiphospho-[(N-acetyl-β-D-glucosaminyl)-(1,4)-]-N-acetyl-α-D-muramoyl-L-alanyl-γ-D-glutamyl-meso-2,6-diaminopimeloyl-D-alanyl-D-alanine in the cytosol. fused glycosyl transferase; transpeptidase, encoded by (CP000802_1_0152) or (CP000802_1_3403).
Subsystem: peptidoglycan biosynthesis III (mycobacteria)

- a 2'-phospho-[ligated tRNA] + NAD+ → a spliced tRNA + ADP ribose 1'',2''-cyclic phosphate + nicotinamide in the cytosol. 2'-phosphotransferase, encoded by CP000802_1_4558.
Subsystem: tRNA splicing I

- H+ + β-nicotinamide D-ribonucleotide + ATP → NAD+ + diphosphate in the cytosol. bifunctional DNA-binding transcriptional repressor and NMN adenylyltransferase, encoded by CP000802_1_4623.
Subsystem: NAD biosynthesis III (from nicotinamide)

- H+ + β-nicotinamide D-ribonucleotide + ATP → NAD+ + diphosphate in the cytosol. bifunctional DNA-binding transcriptional repressor and NMN adenylyltransferase, encoded by CP000802_1_4623.
Subsystem: NAD salvage pathway IV (from nicotinamide riboside)

- 3'-dephospho-CoA + ATP → 2'-(5''-triphospho-α-D-ribosyl)-3'-dephospho-CoA + adenine in the cytosol. triphosphoribosyl-dephospho-CoA transferase, encoded by CP000802_1_0663.
Subsystem: malonate decarboxylase activation

- H2O + selenide + ATP → selenophosphate + phosphate + AMP in the cytosol. selenophosphate synthase, encoded by CP000802_1_1840.
- a tRNAsec + L-serine + ATP → an L-seryl-[tRNAsec] + diphosphate + AMP in the cytosol. seryl-tRNA synthetase, also charges selenocysteinyl-tRNA with serine, encoded by CP000802_1_0995.
Subsystem: L-selenocysteine biosynthesis II (archaea and eukaryotes)

- 3-dehydroquinate ⇌ 3-dehydroshikimate + H2O in the cytosol. 3-dehydroquinate dehydratase, encoded by CP000802_1_1768.
Subsystem: quinate degradation I

- 3-dehydroquinate ⇌ 3-dehydroshikimate + H2O in the cytosol. 3-dehydroquinate dehydratase, encoded by CP000802_1_1768.
Subsystem: quinate degradation II

- 3-dehydroquinate ⇌ 3-dehydroshikimate + H2O in the cytosol. 3-dehydroquinate dehydratase, encoded by CP000802_1_1768.
Subsystem: gallate biosynthesis

- H2O + phosphoenolpyruvate + D-erythrose 4-phosphate ⇌ 3-deoxy-D-arabino-heptulosonate 7-phosphate + phosphate in the cytosol. 3-deoxy-D-arabino-heptulosonate-7-phosphate synthase, tryptophan repressible, encoded by (CP000802_1_2748) or (CP000802_1_0805) or (CP000802_1_1777).
- 3-deoxy-D-arabino-heptulosonate 7-phosphate → 3-dehydroquinate + phosphate in the cytosol. 3-dehydroquinate synthase, encoded by CP000802_1_3587.
Subsystem: 3-dehydroquinate biosynthesis I

- (3R)-3-hydroxybutanoyl-CoA ⇌ crotonyl-CoA + H2O in the cytosol. fused aldehyde dehydrogenase; enoyl-CoA hydratase, encoded by CP000802_1_1469.
- 2 acetyl-CoA ⇌ CoA + acetoacetyl-CoA in the cytosol. putative acetyl-CoA acetyltransferase, encoded by (CP000802_1_1479) or (CP000802_1_4068) or (CP000802_1_2482) or (CP000802_1_2986) or (CP000802_1_2986).
Subsystem: acetyl-CoA fermentation to butanoate

- (3R)-3-hydroxybutanoyl-CoA ⇌ crotonyl-CoA + H2O in the cytosol. fused aldehyde dehydrogenase; enoyl-CoA hydratase, encoded by CP000802_1_1469.
- 2 acetyl-CoA ⇌ CoA + acetoacetyl-CoA in the cytosol. putative acetyl-CoA acetyltransferase, encoded by (CP000802_1_1479) or (CP000802_1_4068) or (CP000802_1_2482) or (CP000802_1_2986) or (CP000802_1_2986).
Subsystem: ethylmalonyl-CoA pathway

- (R)-3-hydroxybutanoate + NAD+ ⇌ NADH + H+ + acetoacetate in the cytosol. putative D-beta-hydroxybutyrate dehydrogenase, encoded by CP000802_1_3056.
- 2 acetyl-CoA ⇌ CoA + acetoacetyl-CoA in the cytosol. putative acetyl-CoA acetyltransferase, encoded by (CP000802_1_1479) or (CP000802_1_4068) or (CP000802_1_2482) or (CP000802_1_2986) or (CP000802_1_2986).
Subsystem: ketogenesis

- all holo-acyl carrier proteins + H2O → 4'-phosphopantetheine + all apo-acyl carrier proteins + H+ in the cytosol. NADH-azoreductase, FMN-dependent, encoded by (CP000802_1_0473) or (CP000802_1_1490).
- all apo-acyl carrier proteins + CoA → adenosine 3',5'-bisphosphate + all holo-acyl carrier proteins + H+ in the cytosol. holo-[acyl-carrier-protein] synthase 1, encoded by (CP000802_1_2709) or (CP000802_1_3677).
Subsystem: acyl carrier protein metabolism

- D-alanyl-D-alanine + H2O → 2 D-alanine in the cytosol. D-ala-D-ala dipeptidase, Zn-dependent, encoded by CP000802_1_1566.
Subsystem: vancomycin resistance II

- D-alanyl-D-alanine + H2O → 2 D-alanine in the cytosol. D-ala-D-ala dipeptidase, Zn-dependent, encoded by CP000802_1_1566.
- (R)-lactate + NAD+ ⇌ pyruvate + NADH + H+ in the cytosol. fermentative D-lactate dehydrogenase, NAD-dependent, encoded by (CP000802_1_1462) or (CP000802_1_2258).
Subsystem: vancomycin resistance I

- (3E)-2-oxohex-3-enedioate + H+ → (2Z)-2-hydroxypenta-2,4-dienoate + CO2 in the cytosol. 2-oxo-hepta-3-ene-1,7-dioic acid hydratase, encoded by CP000802_1_4578.
Subsystem: 2,2'-dihydroxybiphenyl degradation

- (3E)-2-oxohex-3-enedioate + H+ → (2Z)-2-hydroxypenta-2,4-dienoate + CO2 in the cytosol. 2-oxo-hepta-3-ene-1,7-dioic acid hydratase, encoded by CP000802_1_4578.
Subsystem: 2,3-dihydroxybenzoate degradation

- (3E)-2-oxohex-3-enedioate + H+ → (2Z)-2-hydroxypenta-2,4-dienoate + CO2 in the cytosol. 2-oxo-hepta-3-ene-1,7-dioic acid hydratase, encoded by CP000802_1_4578.
Subsystem: catechol degradation to 2-hydroxypentadienoate II

- (3E)-2-oxohex-3-enedioate + H+ → (2Z)-2-hydroxypenta-2,4-dienoate + CO2 in the cytosol. 2-oxo-hepta-3-ene-1,7-dioic acid hydratase, encoded by CP000802_1_4578.
Subsystem: 4-amino-3-hydroxybenzoate degradation

- (3E)-2-oxohex-3-enedioate + H+ → (2Z)-2-hydroxypenta-2,4-dienoate + CO2 in the cytosol. 2-oxo-hepta-3-ene-1,7-dioic acid hydratase, encoded by CP000802_1_4578.
Subsystem: 2-nitrobenzoate degradation I

- (3E)-2-oxohex-3-enedioate + H+ → (2Z)-2-hydroxypenta-2,4-dienoate + CO2 in the cytosol. 2-oxo-hepta-3-ene-1,7-dioic acid hydratase, encoded by CP000802_1_4578.
Subsystem: 3-chlorocatechol degradation III (meta pathway)

- (3E)-2-oxohex-3-enedioate + H+ → (2Z)-2-hydroxypenta-2,4-dienoate + CO2 in the cytosol. 2-oxo-hepta-3-ene-1,7-dioic acid hydratase, encoded by CP000802_1_4578.
Subsystem: 2-aminophenol degradation

- (3E)-2-oxohex-3-enedioate + H+ → (2Z)-2-hydroxypenta-2,4-dienoate + CO2 in the cytosol. 2-oxo-hepta-3-ene-1,7-dioic acid hydratase, encoded by CP000802_1_4578.
Subsystem: protocatechuate degradation III (para-cleavage pathway)

- (3E)-2-oxohex-3-enedioate + H+ → (2Z)-2-hydroxypenta-2,4-dienoate + CO2 in the cytosol. 2-oxo-hepta-3-ene-1,7-dioic acid hydratase, encoded by CP000802_1_4578.
Subsystem: orthanilate degradation

- (3E)-2-oxohex-3-enedioate + H+ → (2Z)-2-hydroxypenta-2,4-dienoate + CO2 in the cytosol. 2-oxo-hepta-3-ene-1,7-dioic acid hydratase, encoded by CP000802_1_4578.
Subsystem: 2-amino-3-carboxymuconate semialdehyde degradation to 2-hydroxypentadienoate

- GTP + H2O → H+ + formate + 7,8-dihydroneopterin 3'-triphosphate in the cytosol. GTP cyclohydrolase I, encoded by CP000802_1_2277.
- 7,8-dihydroneopterin 3'-triphosphate → (6R)-6-pyruvoyl-5,6,7,8-tetrahydropterin + triphosphate + H+ in the cytosol. 6-pyruvoyl tetrahydrobiopterin synthase (PTPS), encoded by CP000802_1_2896.
Subsystem: threo-tetrahydrobiopterin biosynthesis

- GTP + H2O → H+ + formate + 7,8-dihydroneopterin 3'-triphosphate in the cytosol. GTP cyclohydrolase I, encoded by CP000802_1_2277.
- 7,8-dihydroneopterin 3'-triphosphate → (6R)-6-pyruvoyl-5,6,7,8-tetrahydropterin + triphosphate + H+ in the cytosol. 6-pyruvoyl tetrahydrobiopterin synthase (PTPS), encoded by CP000802_1_2896.
Subsystem: erythro-tetrahydrobiopterin biosynthesis I

- β-D-fructofuranose 6-phosphate + L-glutamine ⇌ L-glutamate + D-glucosamine 6-phosphate in the cytosol. L-glutamine:D-fructose-6-phosphate aminotransferase, encoded by CP000802_1_3944.
- D-glucosamine 6-phosphate ⇌ α-D-glucosamine 1-phosphate in the cytosol. phosphoglucosamine mutase, encoded by CP000802_1_3370.
Subsystem: CMP-legionaminate biosynthesis I

- D-glucopyranose 6-phosphate + NADP+ → 6-phospho D-glucono-1,5-lactone + NADPH + H+ in the cytosol. glucose-6-phosphate dehydrogenase, encoded by CP000802_1_1938.
- 6-phospho D-glucono-1,5-lactone + H2O → H+ + D-gluconate 6-phosphate in the cytosol. 6-phosphogluconolactonase, encoded by (CP000802_1_0818) or (CP000802_1_3932).
Subsystem: superpathway of glycolysis and the Entner-Doudoroff pathway

- cholate + NAD+ → H+ + NADH + 3α,12α-dihydroxy-7-oxo-5β-cholan-24-oate in the cytosol. 7-alpha-hydroxysteroid dehydrogenase, NAD-dependent, encoded by CP000802_1_1686.
- chenodeoxycholate + NAD+ → 7-oxolithocholate + NADH + H+ in the cytosol. chenodeoxycholate dehydrogenase, encoded by CP000802_1_1686.
Subsystem: PWY-8254

- H+ + L-alanine + pimeloyl-CoA → CO2 + CoA + (8S)-8-amino-7-oxononanoate in the cytosol. Putative 8-amino-7-oxononanoate synthase, encoded by (CP000802_1_0827) or (CP000802_1_3156).
Subsystem: 8-amino-7-oxononanoate biosynthesis III

- ATP [cytosol] + molybdate [extracellular] + H2O [cytosol] → ADP [cytosol] + phosphate [cytosol] + molybdate [cytosol] + H+ [cytosol]. molybdate transporter subunit; ATP-binding component of ABC superfamily, encoded by CP000802_1_0816.
- H+ + molybdopterin + ATP → diphosphate + molybdopterin adenine dinucleotide in the cytosol. molybdochelatase MogA, involved in Moco biosynthesis, encoded by CP000802_1_0010.
Subsystem: molybdenum cofactor biosynthesis

- ethanol + NAD+ ⇌ acetaldehyde + NADH + H+ in the cytosol. alcohol dehydrogenase, 1-propanol preferring, encoded by (CP000802_1_3797) or (CP000802_1_2571) or (CP000802_1_0421) or (CP000802_1_1343) or (CP000802_1_1556).
- acetaldehyde + CoA + NAD+ ⇌ acetyl-CoA + NADH + H+ in the cytosol. putative aldehyde dehydrogenase, ethanolamine utilization protein, encoded by (CP000802_1_2573) or (CP000802_1_1343) or (CP000802_1_0415).
Subsystem: ethanol degradation I

- acetaldehyde + CoA + NAD+ ⇌ acetyl-CoA + NADH + H+ in the cytosol. putative aldehyde dehydrogenase, ethanolamine utilization protein, encoded by (CP000802_1_2573) or (CP000802_1_1343) or (CP000802_1_0415).
Subsystem: sulfoacetaldehyde degradation IV

- L-threonine ⇌ glycine + acetaldehyde in the cytosol. L-allo-threonine aldolase, PLP-dependent, encoded by CP000802_1_0971.
- acetaldehyde + CoA + NAD+ ⇌ acetyl-CoA + NADH + H+ in the cytosol. putative aldehyde dehydrogenase, ethanolamine utilization protein, encoded by (CP000802_1_2573) or (CP000802_1_1343) or (CP000802_1_0415).
Subsystem: L-threonine degradation IV

- 2-deoxy-D-ribose 5-phosphate ⇌ acetaldehyde + D-glyceraldehyde 3-phosphate in the cytosol. 2-deoxyribose-5-phosphate aldolase, NAD(P)-linked, encoded by CP000802_1_4614.
- acetaldehyde + CoA + NAD+ ⇌ acetyl-CoA + NADH + H+ in the cytosol. putative aldehyde dehydrogenase, ethanolamine utilization protein, encoded by (CP000802_1_2573) or (CP000802_1_1343) or (CP000802_1_0415).
Subsystem: 2-deoxy-D-ribose degradation I

- ethanol + NAD+ ⇌ acetaldehyde + NADH + H+ in the cytosol. alcohol dehydrogenase, 1-propanol preferring, encoded by (CP000802_1_3797) or (CP000802_1_2571) or (CP000802_1_0421) or (CP000802_1_1343) or (CP000802_1_1556).
- acetaldehyde + CoA + NAD+ ⇌ acetyl-CoA + NADH + H+ in the cytosol. putative aldehyde dehydrogenase, ethanolamine utilization protein, encoded by (CP000802_1_2573) or (CP000802_1_1343) or (CP000802_1_0415).
Subsystem: pyruvate fermentation to ethanol III

- acetaldehyde + CoA + NAD+ ⇌ acetyl-CoA + NADH + H+ in the cytosol. putative aldehyde dehydrogenase, ethanolamine utilization protein, encoded by (CP000802_1_2573) or (CP000802_1_1343) or (CP000802_1_0415).
Subsystem: triethylamine degradation

- acetaldehyde + CoA + NAD+ ⇌ acetyl-CoA + NADH + H+ in the cytosol. putative aldehyde dehydrogenase, ethanolamine utilization protein, encoded by (CP000802_1_2573) or (CP000802_1_1343) or (CP000802_1_0415).
Subsystem: 2-aminoethylphosphonate degradation I

- CoA + ATP + acetate ⇌ phosphate + acetyl-CoA + ADP in the cytosol. fused acyl-CoA synthetase: NAD(P)-binding subunit; ATP-binding subunit, encoded by CP000802_1_2732.
Subsystem: pyruvate fermentation to acetate III

- CoA + ATP + acetate ⇌ phosphate + acetyl-CoA + ADP in the cytosol. fused acyl-CoA synthetase: NAD(P)-binding subunit; ATP-binding subunit, encoded by CP000802_1_2732.
Subsystem: acetate and ATP formation from acetyl-CoA II

- acetaldehyde + H2O + NAD+ → NADH + 2 H+ + acetate in the cytosol. gamma-Glu-gamma-aminobutyraldehyde dehydrogenase, NAD(P)H-dependent, encoded by CP000802_1_1408.
- CoA + ATP + acetate → acetyl-CoA + diphosphate + AMP in the cytosol. acetyl-CoA synthetase, encoded by CP000802_1_4313.
Subsystem: ethanol degradation III

- CoA + ATP + acetate → acetyl-CoA + diphosphate + AMP in the cytosol. acetyl-CoA synthetase, encoded by CP000802_1_4313.
Subsystem: acetate conversion to acetyl-CoA

- CoA + ATP + acetate → acetyl-CoA + diphosphate + AMP in the cytosol. acetyl-CoA synthetase, encoded by CP000802_1_4313.
Subsystem: cis-genanyl-CoA degradation

- ATP + acetate ⇌ ADP + acetyl phosphate in the cytosol. phosphoribosylglycinamide formyltransferase 2, encoded by (CP000802_1_3302) or (CP000802_1_1935) or (CP000802_1_2435).
- phosphate + acetyl-CoA ⇌ acetyl phosphate + CoA in the cytosol. phosphate acetyltransferase, encoded by (CP000802_1_2436) or (CP000802_1_2581) or (CP000802_1_2576).
Subsystem: acetate and ATP formation from acetyl-CoA I

- ATP + acetate ⇌ ADP + acetyl phosphate in the cytosol. phosphoribosylglycinamide formyltransferase 2, encoded by (CP000802_1_3302) or (CP000802_1_1935) or (CP000802_1_2435).
- phosphate + acetyl-CoA ⇌ acetyl phosphate + CoA in the cytosol. phosphate acetyltransferase, encoded by (CP000802_1_2436) or (CP000802_1_2581) or (CP000802_1_2576).
Subsystem: methanogenesis from acetate

- ATP + acetate ⇌ ADP + acetyl phosphate in the cytosol. phosphoribosylglycinamide formyltransferase 2, encoded by (CP000802_1_3302) or (CP000802_1_1935) or (CP000802_1_2435).
Subsystem: glycine degradation (Stickland reaction)

- ATP + acetate ⇌ ADP + acetyl phosphate in the cytosol. phosphoribosylglycinamide formyltransferase 2, encoded by (CP000802_1_3302) or (CP000802_1_1935) or (CP000802_1_2435).
- phosphate + acetyl-CoA ⇌ acetyl phosphate + CoA in the cytosol. phosphate acetyltransferase, encoded by (CP000802_1_2436) or (CP000802_1_2581) or (CP000802_1_2576).
Subsystem: gallate degradation III (anaerobic)

- H+ + 2 pyruvate → (S)-2-acetolactate + CO2 in the cytosol. acetolactate synthase III, encoded by (CP000802_1_0083) or (CP000802_1_3884) or (CP000802_1_3986) or (CP000802_1_3885) or (CP000802_1_0084) or (CP000802_1_3985).
- diacetyl + NADH + H+ → (S)-acetoin + NAD+ in the cytosol. putative oxidoredutase, sulfate metabolism protein, encoded by CP000802_1_2551.
Subsystem: pyruvate fermentation to (S)-acetoin

- H+ + 2 pyruvate → (S)-2-acetolactate + CO2 in the cytosol. acetolactate synthase III, encoded by (CP000802_1_0083) or (CP000802_1_3884) or (CP000802_1_3986) or (CP000802_1_3885) or (CP000802_1_0084) or (CP000802_1_3985).
Subsystem: pyruvate fermentation to (R)-acetoin II

- H+ + 2 pyruvate → (S)-2-acetolactate + CO2 in the cytosol. acetolactate synthase III, encoded by (CP000802_1_0083) or (CP000802_1_3884) or (CP000802_1_3986) or (CP000802_1_3885) or (CP000802_1_0084) or (CP000802_1_3985).
Subsystem: pyruvate fermentation to (R)-acetoin I

- 2 acetyl-CoA ⇌ CoA + acetoacetyl-CoA in the cytosol. putative acetyl-CoA acetyltransferase, encoded by (CP000802_1_1479) or (CP000802_1_4068) or (CP000802_1_2482) or (CP000802_1_2986) or (CP000802_1_2986).
- (S)-3-hydroxybutanoyl-CoA + NAD+ ⇌ acetoacetyl-CoA + NADH + H+ in the cytosol. putative 3-hydroxyacyl-CoA dehydrogenase, encoded by (CP000802_1_4069) or (CP000802_1_1477) or (CP000802_1_2481).
Subsystem: pyruvate fermentation to butanol I

- 2 acetyl-CoA ⇌ CoA + acetoacetyl-CoA in the cytosol. putative acetyl-CoA acetyltransferase, encoded by (CP000802_1_1479) or (CP000802_1_4068) or (CP000802_1_2482) or (CP000802_1_2986) or (CP000802_1_2986).
Subsystem: polyhydroxybutanoate biosynthesis

- 2 acetyl-CoA ⇌ CoA + acetoacetyl-CoA in the cytosol. putative acetyl-CoA acetyltransferase, encoded by (CP000802_1_1479) or (CP000802_1_4068) or (CP000802_1_2482) or (CP000802_1_2986) or (CP000802_1_2986).
- isopentenyl diphosphate ⇌ prenyl diphosphate in the cytosol. isopentenyl diphosphate isomerase, encoded by CP000802_1_3043.
Subsystem: isoprene biosynthesis II (engineered)

- 2 acetyl-CoA ⇌ CoA + acetoacetyl-CoA in the cytosol. putative acetyl-CoA acetyltransferase, encoded by (CP000802_1_1479) or (CP000802_1_4068) or (CP000802_1_2482) or (CP000802_1_2986) or (CP000802_1_2986).
- (S)-3-hydroxybutanoyl-CoA + NAD+ ⇌ acetoacetyl-CoA + NADH + H+ in the cytosol. putative 3-hydroxyacyl-CoA dehydrogenase, encoded by (CP000802_1_4069) or (CP000802_1_1477) or (CP000802_1_2481).
Subsystem: glutaryl-CoA degradation

- 2 acetyl-CoA ⇌ CoA + acetoacetyl-CoA in the cytosol. putative acetyl-CoA acetyltransferase, encoded by (CP000802_1_1479) or (CP000802_1_4068) or (CP000802_1_2482) or (CP000802_1_2986) or (CP000802_1_2986).
- isopentenyl diphosphate ⇌ prenyl diphosphate in the cytosol. isopentenyl diphosphate isomerase, encoded by CP000802_1_3043.
Subsystem: mevalonate pathway III (archaea)

- 2 acetyl-CoA ⇌ CoA + acetoacetyl-CoA in the cytosol. putative acetyl-CoA acetyltransferase, encoded by (CP000802_1_1479) or (CP000802_1_4068) or (CP000802_1_2482) or (CP000802_1_2986) or (CP000802_1_2986).
Subsystem: pyruvate fermentation to acetone

- 2 acetyl-CoA ⇌ CoA + acetoacetyl-CoA in the cytosol. putative acetyl-CoA acetyltransferase, encoded by (CP000802_1_1479) or (CP000802_1_4068) or (CP000802_1_2482) or (CP000802_1_2986) or (CP000802_1_2986).
- (S)-3-hydroxybutanoyl-CoA + NAD+ ⇌ acetoacetyl-CoA + NADH + H+ in the cytosol. putative 3-hydroxyacyl-CoA dehydrogenase, encoded by (CP000802_1_4069) or (CP000802_1_1477) or (CP000802_1_2481).
Subsystem: pyruvate fermentation to butanol II (engineered)

- 2 acetyl-CoA ⇌ CoA + acetoacetyl-CoA in the cytosol. putative acetyl-CoA acetyltransferase, encoded by (CP000802_1_1479) or (CP000802_1_4068) or (CP000802_1_2482) or (CP000802_1_2986) or (CP000802_1_2986).
- (S)-3-hydroxybutanoyl-CoA + NAD+ ⇌ acetoacetyl-CoA + NADH + H+ in the cytosol. putative 3-hydroxyacyl-CoA dehydrogenase, encoded by (CP000802_1_4069) or (CP000802_1_1477) or (CP000802_1_2481).
Subsystem: 2-methylpropene degradation

- 2 acetyl-CoA ⇌ CoA + acetoacetyl-CoA in the cytosol. putative acetyl-CoA acetyltransferase, encoded by (CP000802_1_1479) or (CP000802_1_4068) or (CP000802_1_2482) or (CP000802_1_2986) or (CP000802_1_2986).
- (S)-3-hydroxybutanoyl-CoA + NAD+ ⇌ acetoacetyl-CoA + NADH + H+ in the cytosol. putative 3-hydroxyacyl-CoA dehydrogenase, encoded by (CP000802_1_4069) or (CP000802_1_1477) or (CP000802_1_2481).
Subsystem: crotonate fermentation (to acetate and cyclohexane carboxylate)

- 2 acetyl-CoA ⇌ CoA + acetoacetyl-CoA in the cytosol. putative acetyl-CoA acetyltransferase, encoded by (CP000802_1_1479) or (CP000802_1_4068) or (CP000802_1_2482) or (CP000802_1_2986) or (CP000802_1_2986).
- isopentenyl diphosphate ⇌ prenyl diphosphate in the cytosol. isopentenyl diphosphate isomerase, encoded by CP000802_1_3043.
Subsystem: mevalonate pathway II (archaea)

- 2 acetyl-CoA ⇌ CoA + acetoacetyl-CoA in the cytosol. putative acetyl-CoA acetyltransferase, encoded by (CP000802_1_1479) or (CP000802_1_4068) or (CP000802_1_2482) or (CP000802_1_2986) or (CP000802_1_2986).
Subsystem: isopropanol biosynthesis (engineered)

- 2 acetyl-CoA ⇌ CoA + acetoacetyl-CoA in the cytosol. putative acetyl-CoA acetyltransferase, encoded by (CP000802_1_1479) or (CP000802_1_4068) or (CP000802_1_2482) or (CP000802_1_2986) or (CP000802_1_2986).
- (S)-3-hydroxybutanoyl-CoA + NAD+ ⇌ acetoacetyl-CoA + NADH + H+ in the cytosol. putative 3-hydroxyacyl-CoA dehydrogenase, encoded by (CP000802_1_4069) or (CP000802_1_1477) or (CP000802_1_2481).
Subsystem: (R)- and (S)-3-hydroxybutanoate biosynthesis (engineered)

- 2 acetyl-CoA ⇌ CoA + acetoacetyl-CoA in the cytosol. putative acetyl-CoA acetyltransferase, encoded by (CP000802_1_1479) or (CP000802_1_4068) or (CP000802_1_2482) or (CP000802_1_2986) or (CP000802_1_2986).
- isopentenyl diphosphate ⇌ prenyl diphosphate in the cytosol. isopentenyl diphosphate isomerase, encoded by CP000802_1_3043.
Subsystem: mevalonate pathway I

- 2 acetyl-CoA ⇌ CoA + acetoacetyl-CoA in the cytosol. putative acetyl-CoA acetyltransferase, encoded by (CP000802_1_1479) or (CP000802_1_4068) or (CP000802_1_2482) or (CP000802_1_2986) or (CP000802_1_2986).
Subsystem: acetoacetate degradation (to acetyl CoA)

- 2 acetyl-CoA ⇌ CoA + acetoacetyl-CoA in the cytosol. putative acetyl-CoA acetyltransferase, encoded by (CP000802_1_1479) or (CP000802_1_4068) or (CP000802_1_2482) or (CP000802_1_2986) or (CP000802_1_2986).
- (S)-3-hydroxybutanoyl-CoA + NAD+ ⇌ acetoacetyl-CoA + NADH + H+ in the cytosol. putative 3-hydroxyacyl-CoA dehydrogenase, encoded by (CP000802_1_4069) or (CP000802_1_1477) or (CP000802_1_2481).
Subsystem: methyl tert-butyl ether degradation

- 2 acetyl-CoA ⇌ CoA + acetoacetyl-CoA in the cytosol. putative acetyl-CoA acetyltransferase, encoded by (CP000802_1_1479) or (CP000802_1_4068) or (CP000802_1_2482) or (CP000802_1_2986) or (CP000802_1_2986).
- (S)-3-hydroxybutanoyl-CoA + NAD+ ⇌ acetoacetyl-CoA + NADH + H+ in the cytosol. putative 3-hydroxyacyl-CoA dehydrogenase, encoded by (CP000802_1_4069) or (CP000802_1_1477) or (CP000802_1_2481).
Subsystem: pyruvate fermentation to butanoate

- 2 acetyl-CoA ⇌ CoA + acetoacetyl-CoA in the cytosol. putative acetyl-CoA acetyltransferase, encoded by (CP000802_1_1479) or (CP000802_1_4068) or (CP000802_1_2482) or (CP000802_1_2986) or (CP000802_1_2986).
- isopentenyl diphosphate ⇌ prenyl diphosphate in the cytosol. isopentenyl diphosphate isomerase, encoded by CP000802_1_3043.
Subsystem: mevalonate pathway IV (archaea)

- 2 acetyl-CoA ⇌ CoA + acetoacetyl-CoA in the cytosol. putative acetyl-CoA acetyltransferase, encoded by (CP000802_1_1479) or (CP000802_1_4068) or (CP000802_1_2482) or (CP000802_1_2986) or (CP000802_1_2986).
- D-glycerate + ATP → H+ + 2-phospho-D-glycerate + ADP in the cytosol. glycerate kinase II, encoded by (CP000802_1_3313) or (CP000802_1_0587).
Subsystem: 2-deoxy-D-ribose degradation II

- ATP + acetyl-CoA + hydrogencarbonate → ADP + phosphate + malonyl-CoA + H+ in the cytosol. acetyl-CoA carboxylase, beta (carboxyltranferase) subunit, encoded by (CP000802_1_2456) or (CP000802_1_0188) or (CP000802_1_3450).
- malonyl-CoA + a soluble [acyl-carrier protein] → CoA + a malonyl-[acp] in the cytosol. malonyl-CoA-[acyl-carrier-protein] transacylase, encoded by CP000802_1_1209.
Subsystem: PWY66-429

- ATP + acetyl-CoA + hydrogencarbonate → ADP + phosphate + malonyl-CoA + H+ in the cytosol. acetyl-CoA carboxylase, beta (carboxyltranferase) subunit, encoded by (CP000802_1_2456) or (CP000802_1_0188) or (CP000802_1_3450).
Subsystem: fatty acid biosynthesis initiation (type I)

- ATP + acetyl-CoA + hydrogencarbonate → ADP + phosphate + malonyl-CoA + H+ in the cytosol. acetyl-CoA carboxylase, beta (carboxyltranferase) subunit, encoded by (CP000802_1_2456) or (CP000802_1_0188) or (CP000802_1_3450).
Subsystem: jadomycin biosynthesis

- H2O + a phosphate monoester → an alcohol + phosphate in the cytosol. phosphoanhydride phosphorylase, encoded by CP000802_1_1085.
Subsystem: phosphate acquisition

- N-acetylneuraminate ⇌ pyruvate + N-Acetyl-D-mannosamine in the cytosol. N-acetylneuraminate lyase, encoded by CP000802_1_3416.
Subsystem: N-acetylneuraminate and N-acetylmannosamine degradation II

- L-serine + acetyl-CoA → O-acetyl-L-serine + CoA in the cytosol. serine acetyltransferase, encoded by CP000802_1_3821.
- O-acetyl-L-serine + hydrogen sulfide → L-cysteine + acetate + H+ in the cytosol. cysteine synthase A, O-acetylserine sulfhydrolase A subunit, encoded by (CP000802_1_2538) or (CP000802_1_2546).
Subsystem: L-cysteine biosynthesis I

- a 2,3,4-saturated fatty acid + CoA + ATP → a 2,3,4-saturated fatty acyl CoA + diphosphate + AMP in the cytosol. 2,3,4-saturated fatty acyl-CoA synthetase, encoded by CP000802_1_1885.
- CoA + a 2,3,4-saturated 3-oxoacyl-CoA → a 2,3,4-saturated fatty acyl CoA + acetyl-CoA in the cytosol. beta-ketoacyl-CoA thiolase, anaerobic, subunit, encoded by (CP000802_1_1479) or (CP000802_1_4068) or (CP000802_1_2482).
Subsystem: fatty acid beta-oxidation (peroxisome, yeast)

- 4-amino-4-deoxychorismate → H+ + 4-aminobenzoate + pyruvate in the cytosol. 4-amino-4-deoxychorismate lyase component of para-aminobenzoate synthase multienzyme complex, encoded by CP000802_1_1213.
Subsystem: 4-aminobenzoate biosynthesis II

- chorismate + L-glutamine ⇌ 4-amino-4-deoxychorismate + L-glutamate in the cytosol. aminodeoxychorismate synthase, subunit I, encoded by (CP000802_1_3559) or (CP000802_1_1894).
- 4-amino-4-deoxychorismate → H+ + 4-aminobenzoate + pyruvate in the cytosol. 4-amino-4-deoxychorismate lyase component of para-aminobenzoate synthase multienzyme complex, encoded by CP000802_1_1213.
Subsystem: 4-aminobenzoate biosynthesis

- H2O + adenosine → D-ribofuranose + adenine in the cytosol. ribonucleoside hydrolase 3, encoded by CP000802_1_0032.
- adenine + 5-phospho-α-D-ribose 1-diphosphate → AMP + diphosphate in the cytosol. adenine phosphoribosyltransferase, encoded by CP000802_1_0546.
Subsystem: adenine and adenosine salvage II

- S-adenosyl-L-homocysteine + H2O → S-ribosyl-L-homocysteine + adenine in the cytosol. 5'-methylthioadenosine/S-adenosylhomocysteine nucleosidase, encoded by CP000802_1_0163.
- S-ribosyl-L-homocysteine → L-homocysteine + autoinducer 2 in the cytosol. S-ribosylhomocysteinase, encoded by CP000802_1_2813.
Subsystem: autoinducer AI-2 biosynthesis II (Vibrio)

- S-adenosyl-L-homocysteine + H2O → S-ribosyl-L-homocysteine + adenine in the cytosol. 5'-methylthioadenosine/S-adenosylhomocysteine nucleosidase, encoded by CP000802_1_0163.
- S-ribosyl-L-homocysteine → L-homocysteine + autoinducer 2 in the cytosol. S-ribosylhomocysteinase, encoded by CP000802_1_2813.
Subsystem: autoinducer AI-2 biosynthesis I

- adenosine + phosphate ⇌ adenine + α-D-ribose-1-phosphate in the cytosol. purine-nucleoside phosphorylase, encoded by CP000802_1_4617.
- adenine + 5-phospho-α-D-ribose 1-diphosphate → AMP + diphosphate in the cytosol. adenine phosphoribosyltransferase, encoded by CP000802_1_0546.
Subsystem: adenine and adenosine salvage I

- H+ + ATP + sulfate ⇌ adenosine 5'-phosphosulfate + diphosphate in the cytosol. sulfate adenylyltransferase, encoded by (CP000802_1_2881) or (CP000802_1_2880).
- adenosine 5'-phosphosulfate + ATP → H+ + 3'-phosphoadenylyl-sulfate + ADP in the cytosol. adenosine 5'-phosphosulfate kinase, encoded by CP000802_1_2879.
Subsystem: sulfate activation for sulfonation

- ADP + a reduced thioredoxin → dADP + an oxidized thioredoxin + H2O in the cytosol. ADP reductase, encoded by (CP000802_1_2801) or (CP000802_1_2365) or (CP000802_1_2802) or (CP000802_1_2364).
- dADP + ATP → dATP + ADP in the cytosol. multifunctional nucleoside diphosphate kinase and apyrimidinic endonuclease and 3'-phosphodiesterase, encoded by CP000802_1_2656.
Subsystem: adenosine deoxyribonucleotides de novo biosynthesis

- L-arginine + H+ → agmatine + CO2 in the cytosol. biosynthetic arginine decarboxylase, PLP-binding, encoded by (CP000802_1_3093) or (CP000802_1_4357).
- H2O + agmatine → urea + putrescine in the cytosol. agmatinase, encoded by CP000802_1_3092.
Subsystem: putrescine biosynthesis I

- L-arginine + H+ → agmatine + CO2 in the cytosol. biosynthetic arginine decarboxylase, PLP-binding, encoded by (CP000802_1_3093) or (CP000802_1_4357).
- H2O + agmatine → urea + putrescine in the cytosol. agmatinase, encoded by CP000802_1_3092.
Subsystem: L-arginine degradation III (arginine decarboxylase/agmatinase pathway)

- glycine + acetyl-CoA ⇌ L-2-amino-3-oxobutanoate + CoA in the cytosol. glycine C-acetyltransferase, encoded by CP000802_1_3831.
- L-threonine + NAD+ → L-2-amino-3-oxobutanoate + NADH + H+ in the cytosol. threonine 3-dehydrogenase, NAD(P)-binding, encoded by CP000802_1_3830.
Subsystem: L-threonine degradation II

- L-alanine ⇌ D-alanine in the cytosol. alanine racemase 2, PLP-binding, encoded by (CP000802_1_4293) or (CP000802_1_1287).
Subsystem: L-alanine degradation I

- L-alanine ⇌ D-alanine in the cytosol. alanine racemase 2, PLP-binding, encoded by (CP000802_1_4293) or (CP000802_1_1287).
Subsystem: PWY-8072

- L-alanine ⇌ D-alanine in the cytosol. alanine racemase 2, PLP-binding, encoded by (CP000802_1_4293) or (CP000802_1_1287).
Subsystem: ansatrienin biosynthesis

- ethanol + NAD+ ⇌ acetaldehyde + NADH + H+ in the cytosol. alcohol dehydrogenase, 1-propanol preferring, encoded by (CP000802_1_3797) or (CP000802_1_2571) or (CP000802_1_0421) or (CP000802_1_1343) or (CP000802_1_1556).
Subsystem: acetaldehyde biosynthesis I

- ethanol + NAD+ ⇌ acetaldehyde + NADH + H+ in the cytosol. alcohol dehydrogenase, 1-propanol preferring, encoded by (CP000802_1_3797) or (CP000802_1_2571) or (CP000802_1_0421) or (CP000802_1_1343) or (CP000802_1_1556).
- pyruvate + H+ → acetaldehyde + CO2 in the cytosol. pyruvate dehydrogenase (pyruvate oxidase), thiamin-dependent, FAD-binding, encoded by CP000802_1_0972.
Subsystem: pyruvate fermentation to ethanol II

- α,α-trehalose + H2O → β-D-glucopyranose + α-D-glucopyranose in the cytosol. cytoplasmic trehalase, encoded by (CP000802_1_3725) or (CP000802_1_1294).
- α-D-glucopyranose ⇌ β-D-glucopyranose in the cytosol. galactose-1-epimerase (mutarotase), encoded by CP000802_1_0807.
Subsystem: trehalose degradation VI (periplasmic)